L_lactis_310 (DriesClose/Validation-PaRMMoSaHN): L-methionine degradation II
Organism: an organism or community that the file does not name
4 reactions and 3 genes.

1. L-methionine methanethiol-lyase (deaminating;2-oxobutanoate-forming) (rxn00456_c0), EC 4.4.1.11
   H2O + L-Methionine => NH3 + MTTL + 2-Oxobutyrate  (cytosol)
   Genes: MAHDIM_00730 or MAHDIM_04655 or MAHDIM_11165
   KEGG R00654; MetaNetX MNXR101474

2. Selenomethionine methanethiol-lyase (deaminating) (rxn03263_c0), EC 4.4.1.1, 4.2.1.15
   H2O + Selenomethionine <=> NH3 + 2-Oxobutyrate + Methaneselenol  (cytosol)
   Genes: MAHDIM_00730 or MAHDIM_04655 or MAHDIM_11165
   KEGG R04770; MetaNetX MNXR109104

3. L-methionine methanethiol-lyase (rxn14359_c0), EC 4.4.1.11
   L-Methionine <=> MTTL + 2-Aminobut-2-enoate  (cytosol)
   Genes: MAHDIM_00730 or MAHDIM_04655 or MAHDIM_11165
   KEGG R08635; MetaNetX MNXR112155

4. 2-Aminobut-2-enoate aminohydrolase (spontaneous) (rxn14167_c0), EC 4.4.1.1, 4.2.1.15
   H2O + 2-Aminobut-2-enoate => NH3 + 2-Oxobutyrate  (cytosol)
   Genes: MAHDIM_00730 or MAHDIM_04655 or MAHDIM_11165
   KEGG R08637; MetaNetX MNXR112157

Genes: MAHDIM_00730, MAHDIM_04655, MAHDIM_11165